AGORA2 Pseudomonas stutzeri A1501: Propanoate metabolism
Organism: Pseudomonas stutzeri A1501
8 reactions and 17 genes.
Reactions are grouped by the subsystem they have in other AGORA2 strains.

1. Acetoacetyl Coenzyme A:Acetate Coa-Transferase, EC 6.2.1.16
   Acetoacetate + ATP + Coenzyme A => Acetoacetyl-CoA + AMP + Diphosphate  (cytoplasm)
   Genes: PST_RS16110 or ((PST_RS00545 or PST_RS14850 or PST_RS03200 or PST_RS16110 or PST_RS03100 or PST_RS02950 or PST_RS04655 or PST_RS14845) and unknown gene)
   Rhea 16120; KEGG R01357; MetaNetX MNXR95136

2. Acetate Coenzyme A Ligase (ADP-Forming), EC 6.2.1.13
   ATP + Coenzyme A + Propionate => ADP + hydrogenphosphate + Propanoyl-CoA  (cytoplasm)
   Genes: unknown gene and PST_RS08720
   MetaNetX MNXR95221

3. 2-Methylcitrate Synthase, EC 2.3.3.5
   Water + Oxaloacetate + Propanoyl-CoA => 2-methylcitrate(3-) + Coenzyme A + proton  (cytoplasm)
   Genes: PST_RS10310
   Rhea 23783; KEGG R00931; MetaNetX MNXR101417

4. 2-methylcitrate dehydratase, EC 4.2.1.79
   2-methylcitrate(3-) => (Z)-but-2-ene-1,2,3-tricarboxylate + Water  (cytoplasm)
   Genes: PST_RS10315
   MetaNetX MNXR33677

5. 2-Methylisocitrate Dehydratase, EC 4.2.1.99
   (Z)-but-2-ene-1,2,3-tricarboxylate + Water <=> (2S,3R)-3-hydroxybutane-1,2,3-tricarboxylate  (cytoplasm)
   Genes: PST_RS10365
   MetaNetX MNXR3548

6. methylisocitrate lyase, EC 4.1.3.30
   (2S,3R)-3-hydroxybutane-1,2,3-tricarboxylate <=> Pyruvate + Succinate  (cytoplasm)
   Genes: PST_RS10305
   MetaNetX MNXR3442

7. Phosphate acetyltransferase, EC 2.3.1.8
   hydrogenphosphate + Propanoyl-CoA => Coenzyme A + Propanoyl phosphate  (cytoplasm)
   Genes: PST_RS03555 or PST_RS05735
   MetaNetX MNXR4501

8. Propionate kinase, EC 2.7.2.1
   ADP + Propanoyl phosphate <=> ATP + Propionate  (cytoplasm)
   Genes: PST_RS05740 or PST_RS03550
   MetaNetX MNXR4375